Lipids in an organism or community that the file does not name
Subsystem of modelGb7_bin9 (Angione-Lab/XTREAM-WP2-metabolic-modelling), a genome-scale metabolic model of an organism or community that the file does not name. It holds 10 reactions and 5 genes.
The model file names no subsystems; reactions are grouped by the subsystem or pathway that their identifiers have in BiGG, VMH, KEGG or MetaCyc, so a group may be only a fragment of its pathway.

1. Acetyl CoA C acyltransferase  decanoyl CoA (ACACT5r_1), EC 2.3.1.16
   Acetyl-CoA + Decanoyl CoA <-> 3-Oxododecanoyl-CoA + CoA  (cytosol)
   Rhea 31183, 31184; KEGG R04742; MetaNetX MNXR95200

2. Acetyl CoA C acyltransferase  dodecanoyl CoA (ACACT6r_1)
   Acetyl-CoA + Dodecanoyl CoA n C120CoA <-> 3-Oxotetradecanoyl-CoA + CoA  (cytosol)
   MetaNetX MNXR95202

3. Acyl CoA dehydrogenase  2 methylbutnoyl CoA (ACOAD20), EC 1.3.99.2
   2 2-Methylbutanoyl-CoA + O2 -> 2 Trans-2-Methylbut-2-enoyl-CoA + 2 H2O  (cytosol)
   Genes: NODE_30249_length_3920_cov_51_484088
   MetaNetX MNXR95309

4. Acyl CoA dehydrogenase  decanoyl CoA (ACOAD4_1), EC 1.3.99.3
   Decanoyl CoA + NAD+ <-> Trans-Dec-2-enoyl-CoA + H+ + NADH  (cytosol)
   Genes: NODE_30249_length_3920_cov_51_484088
   MetaNetX MNXR95312

5. Acyl CoA dehydrogenase  dodecanoyl CoA (ACOAD5_1)
   Dodecanoyl CoA n C120CoA + NAD+ <-> H+ + NADH + Trans Dodec 2 enoyl CoA  (cytosol)
   Genes: NODE_30249_length_3920_cov_51_484088
   MetaNetX MNXR95314

6. 3 hydroxyacyl CoA dehydratase  3 hydroxydodecanoyl CoA (ECOAH5_1), EC 4.2.1.17, 4.2.1.74
   (S)-3-Hydroxydodecanoyl-CoA <-> H2O + Trans Dodec 2 enoyl CoA  (cytosol)
   Genes: NODE_110699_length_1775_cov_55_852326
   Rhea 31075, 31076; KEGG R04170; MetaNetX MNXR97890

7. Acyl-CoA dehydrogenase (hexadecanoyl-CoA) (ACOAD7)
   NAD+ + Palmitoyl-CoA (n-C16:0CoA) <-> H+ + Trans-Hexadec-2-enoyl-CoA + NADH  (cytosol)
   Genes: NODE_30249_length_3920_cov_51_484088
   Rhea 46072, 46073; MetaNetX MNXR95316

8. 3 hydroxyacyl CoA dehydrogenase  acetoacetyl CoA (HACD1_1), EC 1.1.1.35
   Acetoacetyl-CoA + H+ + NADH <-> S 3 Hydroxybutyryl CoA + NAD+  (cytosol)
   Rhea 30799, 30800; KEGG R01975; MetaNetX MNXR100541

9. 3 hydroxyacyl CoA dehydratase  3 hydroxybutanoyl CoA (ECOAH1_1), EC 4.2.1.150, 4.2.1.17, 4.2.1.55
   S 3 Hydroxybutyryl CoA <-> Crotonoyl-CoA + H2O  (cytosol)
   Genes: NODE_110699_length_1775_cov_55_852326
   Rhea 26558, 26559; KEGG R03026; MetaNetX MNXR97883

10. B-ketoacyl synthetase (n-C14:0) (KAS2), EC 2.3.1.41
   Acetyl-CoA + 17 H+ + 6 Malonyl CoA + 12 NADPH -> 6 CO2 + 7 CoA + 5 H2O + 12 NADP+ + Tetradecanoate (n-C14:0)  (cytosol)
   Genes: NODE_1669_length_16974_cov_52_203676 and NODE_3778_length_11753_cov_42_764575 and NODE_50095_length_2916_cov_47_823139
   MetaNetX MNXR100917